One subsystem of 1261061.4 (emmamglass/bacterialvaginosis_interactions), a genome-scale metabolic model of Gardnerella pickettii JCP7719: 10 reactions and 14 genes.
The model file names no subsystems; reactions are grouped by the subsystem or pathway that their identifiers have in BiGG, VMH, KEGG or MetaCyc, so a group may be only a fragment of its pathway.
Identifiers like frc:KX01_641 are KEGG genes, often of other species, which seem to stand in for this genome's matching genes.

- L-Asparagine + H2O -> NH3 + L-Aspartate in the cytosol. ASNN (EC 3.5.1.1, 3.5.1.38), encoded by frc:KX01_641.
- L-Aspartate + Citrulline + ATP -> AMP + L-Argininosuccinate + PPi + 2 H+ in the cytosol. ARGSS (EC 6.3.4.5), encoded by gvg:HMPREF0421_20588.
- L-Argininosuccinate <-> L-Arginine + Fumarate in the cytosol. 2-(Nomega-L-arginino)succinate arginine-lyase (fumarate-forming) (EC 4.3.2.1), encoded by gvg:HMPREF0421_20589.
- 2-Oxoglutarate + L-Aspartate <-> L-Glutamate + Oxaloacetate in the cytosol. 2-oxoglutarate-glutamate aminotransferase (EC 2.6.1.1), encoded by gvg:HMPREF0421_20325.
- ATP + NH3 + L-Glutamate -> ADP + Phosphate + L-Glutamine + H+ in the cytosol. Glutamate-Ammonia Ligase (EC 6.3.1.2), encoded by gva:HMPREF0424_1112 or gvg:HMPREF0421_20432.
- H2O + L-Glutamine -> NH3 + L-Glutamate in the cytosol. GLUN (EC 3.5.1.2, 3.5.1.38, 6.3.5.4), encoded by gvg:HMPREF0421_20757 or gvg:HMPREF0421_20758 or haxi:HAALTHF_04080n.
- L-Glutamine + D-fructose-6-phosphate <-> L-Glutamate + D-Glucosamine phosphate in the cytosol. Glucosamine--Fructose-6-Phosphate Aminotransferase (Isomerizing) (EC 2.6.1.16), encoded by gvh:HMPREF9231_0647.
- 2-Oxoglutarate + L-Alanine <-> Pyruvate + L-Glutamate in the cytosol. ALT (EC 2.6.1.2), encoded by gvg:HMPREF0421_20798 or gva:HMPREF0424_1311.
- NADP + 2 L-Glutamate <-> NADPH + 2-Oxoglutarate + L-Glutamine + H+ in the cytosol. GOGAT (EC 1.4.1.13), encoded by dps:DP0632 or tna:CTN_0818.
- H2O + NADP + L-Glutamate <-> NADPH + NH3 + 2-Oxoglutarate + H+ in the cytosol. Glutamate Dehydrogenase 2 (EC 1.4.1.3, 1.4.1.4), encoded by dps:DP0632 or tna:CTN_0818.

Subsystem: Alanine, aspartate and glutamate metabolism